Cardiolipin Biosynthesis CL(i-13:0/i-12:0/a-21:0/i-22:0) (SMP0056972, PW057893)

Organism: Homo sapiens
Category: Disease

Description
Cardiolipin (CL) is an important component of the inner mitochondrial membrane where it constitutes about 20% of the total lipid composition. It is essential for the optimal function of numerous enzymes that are involved in mitochondrial energy metabolism. (Wikipedia) Cardiolipin biosynthesis occurs mainly in the mitochondria, but there also exists an alternative synthesis route for CDP-diacylglycerol that takes place in the endoplasmic reticulum. This second route may supplement this pathway. All membrane-localized enzymes are coloured dark green in the image. First, dihydroxyacetone phosphate (or glycerone phosphate) from glycolysis is used by the cytosolic enzyme glycerol-3-phosphate dehydrogenase [NAD(+)] to synthesize sn-glycerol 3-phosphate. Second, the mitochondrial outer membrane enzyme glycerol-3-phosphate acyltransferase esterifies an acyl-group to the sn-1 position of sn-glycerol 3-phosphate to form 1-acyl-sn-glycerol 3-phosphate (lysophosphatidic acid or LPA). Third, the enzyme 1-acyl-sn-glycerol-3-phosphate acyltransferase converts LPA into phosphatidic acid (PA or 1,2-diacyl-sn-glycerol 3-phosphate) by esterifying an acyl-group to the sn-2 position of the glycerol backbone. PA is then transferred to the inner mitochondrial membrane to continue cardiolipin synthesis. Fourth, magnesium-dependent phosphatidate cytidylyltransferase catalyzes the conversion of PA into CDP-diacylglycerol. Fifth, CDP-diacylglycerol--glycerol-3-phosphate 3-phosphatidyltransferase synthesizes phosphatidylglycerophosphate (PGP). Sixth, phosphatidylglycerophosphatase and protein-tyrosine phosphatase dephosphorylates PGP to form phosphatidylglycerol (PG). Last, cardiolipin synthase catalyzes the synthesis of cardiolipin by transferring a phosphatidyl group from a second CDP-diacylglycerol to PG. It requires a divalent metal cation cofactor. Newly synthesized cardiolipins undergo remodeling, a process carried out by the enzyme tafazzin. A mutated tafazzin gene disrupts this post-synthetic remodeling and causes Barth syndrome (BTHS), an X-linked human disease (PMID: 16973164). BTHS patients seem to lack acyl specificity and consequently, many potential cardiolipin species can exist (PMID: 16226238).

Proteins
Phosphatidate cytidylyltransferase 2 (CDS2, O95674); Cardiolipin synthase (CRLS1, Q9UJA2); CDP-diacylglycerol--glycerol-3-phosphate 3-phosphatidyltransferase, mitochondrial (PGS1, Q32NB8); Glycerol-3-phosphate acyltransferase 1, mitochondrial (GPAM, Q9HCL2); Glycerol-3-phosphate dehydrogenase [NAD(+)], cytoplasmic (GPD1, P21695); Phosphatidylglycerophosphatase and protein-tyrosine phosphatase 1 (PTPMT1, Q8WUK0); 1-acyl-sn-glycerol-3-phosphate acyltransferase epsilon (AGPAT5, Q9NUQ2)

Metabolites
CDP-DG(a-21:0/i-22:0); CDP-DG(i-13:0/i-12:0); CL(i-13:0/i-12:0/a-21:0/i-22:0); Coenzyme A; Cytidine monophosphate; Cytidine triphosphate; Dihydroxyacetone phosphate; Glycerol 3-phosphate; Hydrogen Ion; Isododecanoyl-CoA; Isotridecanoyl-CoA; LPA(i-13:0/0:0); NAD; NADH; PA(i-13:0/i-12:0); PG(i-13:0/i-12:0); PGP(i-13:0/i-12:0); Phosphate; Pyrophosphate; Water

Steps
1. NADH + Dihydroxyacetone phosphate + Hydrogen Ion => NAD + Glycerol 3-phosphate; catalyst: Glycerol-3-phosphate dehydrogenase [NAD(+)], cytoplasmic (GPD1)
2. Isotridecanoyl-CoA + Glycerol 3-phosphate => Coenzyme A + LPA(i-13:0/0:0); catalyst: Glycerol-3-phosphate acyltransferase 1, mitochondrial (GPAM)
3. LPA(i-13:0/0:0) + Isododecanoyl-CoA => Coenzyme A + PA(i-13:0/i-12:0); catalyst: 1-acyl-sn-glycerol-3-phosphate acyltransferase epsilon (AGPAT5)
4. Cytidine triphosphate + PA(i-13:0/i-12:0) => CDP-DG(i-13:0/i-12:0) + Pyrophosphate; catalyst: Phosphatidate cytidylyltransferase 2 (CDS2); EC 2.7.7.41
5. CDP-DG(i-13:0/i-12:0) + Glycerol 3-phosphate => Cytidine monophosphate + PGP(i-13:0/i-12:0); catalyst: CDP-diacylglycerol--glycerol-3-phosphate 3-phosphatidyltransferase, mitochondrial (PGS1); EC 2.7.8.5
6. Water + PGP(i-13:0/i-12:0) => PG(i-13:0/i-12:0) + Phosphate; catalyst: Phosphatidylglycerophosphatase and protein-tyrosine phosphatase 1 (PTPMT1)
7. CDP-DG(a-21:0/i-22:0) + PG(i-13:0/i-12:0) => Cytidine monophosphate + CL(i-13:0/i-12:0/a-21:0/i-22:0); catalyst: Cardiolipin synthase (CRLS1)

Linked pathways
Glycolysis via Dihydroxyacetone phosphate

References
PMID 16678169, PMID 21173190, PMID 22409430, PMID 18238778, PMID 16460752, PMID 24549054, PMID 7772607, PMID 14702039, PMID 17974005